SRR9206104.asm1 (Gibbons-Lab/2021_microbiome_course_data): Cysteine Metabolism
Organism: an organism or community that the file does not name
16 reactions and 24 genes.
The model file names no subsystems; reactions are grouped by the subsystem or pathway that their identifiers have in BiGG, VMH, KEGG or MetaCyc, so a group may be only a fragment of its pathway.

1. 3-sulfino-alanine transaminase (irreversible), EC 2.6.1.1
   3-Sulfino-L-alanine + 2-Oxoglutarate + H+ <=> 3-Sulfinopyruvate + L-Glutamate  (cytosol)
   Genes: k141_603_113 or k141_747_112

2. Alanyl aminopeptidase (cys-gly), EC 3.4.11.1, 3.4.11.2, 3.4.11.23, 3.4.13.-, 3.4.13.18
   Cys Gly + H2O => L-Cysteine + Glycine  (cytosol)
   Genes: k141_1084_155 or k141_603_167 or k141_603_276 or k141_850_100 or (k141_1085_662 and k141_172_32)

3. Cysteine Desulfhydrase, EC 4.4.1.1, 4.4.1.28, 4.4.1.8
   L-Cysteine + H2O => Hydrogen sulfide + Ammonium + Pyruvate  (cytosol)
   Genes: k141_1085_243 or k141_466_117 or k141_579_38

4. Cysteine synthase, EC 2.5.1.47, 2.5.1.65
   O-Acetyl-L-serine + Hydrogen sulfide => Acetate + L-Cysteine + H+  (cytosol)
   Genes: k141_325_44 or k141_398_79 or k141_466_117

5. Cysteine transaminase, EC 2.6.1.1, 2.6.1.3
   2-Oxoglutarate + L-Cysteine => L-Glutamate + Mercaptopyruvate  (cytosol)
   Genes: k141_603_113 or k141_747_112

6. Cysteine synthase, EC 2.5.1.47, 2.5.1.65
   O-Acetyl-L-serine + Hydrogen sulfide => Acetate + L-Cysteine + H+  (cytosol)
   Genes: k141_325_44

7. ASPA2
   3-Sulfino-L-alanine + 2-Oxoglutarate + H+ => 3-Sulfinopyruvate + L-Glutamate  (cytosol)
   Genes: k141_603_113

8. Sulfate adenyltransferase, EC 2.7.7.4
   ATP + GTP + H2O + Sulfate => Adenosine 5'-phosphosulfate + GDP + Phosphate + Diphosphate  (cytosol)
   Genes: k141_747_44 and k141_747_45

9. Adenylyl-sulfate kinase, EC 2.7.1.25
   Adenosine 5'-phosphosulfate + ATP => ADP + H+ + 3'-Phosphoadenylyl sulfate  (cytosol)
   Genes: k141_747_44 or k141_747_46 or (k141_747_44 and k141_747_45)

10. Phosphoadenylyl-sulfate reductase (thioredoxin), EC 1.8.4.8
   3'-Phosphoadenylyl sulfate + Reduced thioredoxin => 2 H+ + Adenosine 3',5'-bisphosphate + Sulfite + Oxidized thioredoxin  (cytosol)
   Genes: k141_1085_290 or k141_603_199 or k141_850_167

11. 3',5'-bisphosphate nucleotidase, EC 3.1.3.7, 3.1.3.97
   H2O + Adenosine 3',5'-bisphosphate => AMP + Phosphate  (cytosol)
   Genes: k141_747_48

12. Sulfite reductase (NADPH2), EC 1.8.1.2
   5 H+ + 3 Nicotinamide adenine dinucleotide phosphate - reduced + Sulfite => 3 H2O + Hydrogen sulfide + 3 Nicotinamide adenine dinucleotide phosphate  (cytosol)
   Genes: k141_325_24 or k141_850_13

13. Serine O-acetyltransferase, EC 2.3.1.30
   Acetyl-CoA + L-Serine <=> O-Acetyl-L-serine + Coenzyme A  (cytosol)
   Genes: k141_852_11

14. Cysteine synthase  Thiosulfate, EC 2.5.1.47, 2.5.1.49, 4.2.99.8
   O-Acetyl-L-serine + Reduced thioredoxin + Thiosulfate => Acetate + L-Cysteine + H+ + Sulfite + Oxidized thioredoxin  (cytosol)
   Genes: k141_325_44 or k141_466_117

15. O-acetyl-L-serine sulfhydrylase, EC 2.5.1.47
   O-Acetyl-L-serine + Thiosulfate => Acetate + S-Sulfo-L-cysteine  (cytosol)
   Genes: k141_1084_73 or k141_325_44

16. S-sulfo-L-cysteine sulfite lyase
   2 Reduced glutathione + S-Sulfo-L-cysteine => L-Cysteine + Oxidized glutathione + H+ + Sulfite  (cytosol)

Genes: k141_603_113, k141_747_112, k141_747_44, k141_747_46, k141_747_45, k141_325_44, k141_466_117, k141_1084_155, k141_603_167, k141_603_276, k141_850_100, k141_1085_662, k141_172_32, k141_747_48, k141_1085_243, k141_579_38, k141_398_79, k141_1085_290, k141_603_199, k141_850_167, k141_852_11, k141_1084_73, k141_325_24, k141_850_13